AGORA2 Escherichia coli O157 H7 str G5101: Fatty acid oxidation
Organism: Escherichia coli O157 H7 str G5101
10 reactions and 10 genes.

1. acetyl-CoA C-acyltransferase (butanoyl-CoA) (r), EC 2.3.1.16
   Acetyl-CoA + Butanoyl-CoA <-> 3-Oxohexanoyl-CoA + CoA  (cytosol)
   Genes: (ECO5101_RS18605 or ECO5101_RS10420) or (ECO5101_RS15980 or ECO5101_RS18605 or ECO5101_RS10420)
   MetaNetX MNXR343

2. acetyl-CoA C-acyltransferase (hexanoyl-CoA) (r), EC 2.3.1.16
   Acetyl-CoA + Hexanoyl-CoA (n-C6:0CoA) <-> 3-Oxooctanoyl-CoA + CoA  (cytosol)
   Genes: ECO5101_RS18605 or ECO5101_RS10420
   MetaNetX MNXR344

3. acetyl-CoA C-acyltransferase (octanoyl-CoA) (r), EC 2.3.1.16
   Acetyl-CoA + Octanoyl-CoA (n-C8:0CoA) <-> 3-Oxodecanoyl-CoA + CoA  (cytosol)
   Genes: ECO5101_RS18605 or ECO5101_RS10420
   MetaNetX MNXR345

4. acetyl-CoA C-acyltransferase (decanoyl-CoA) (r), EC 2.3.1.16
   Acetyl-CoA + Decanoyl-CoA (n-C10:0CoA) <-> 3-Oxododecanoyl-CoA + CoA  (cytosol)
   Genes: ECO5101_RS10420 or ECO5101_RS18605
   MetaNetX MNXR346

5. acetyl-CoA C-acyltransferase (dodecanoyl-CoA) (r), EC 2.3.1.16
   Acetyl-CoA + Dodecanoyl-CoA (n-C12:0CoA) <-> 3-Oxotetradecanoyl-CoA + CoA  (cytosol)
   Genes: ECO5101_RS10420 or ECO5101_RS18605
   MetaNetX MNXR347

6. acetyl-CoA C-acyltransferase (tetradecanoyl-CoA) (r), EC 2.3.1.16
   Acetyl-CoA + Tetradecanoyl-CoA (n-C14:0CoA) <-> 3-oxopalmitoyl-CoA(4-) + CoA  (cytosol)
   Genes: ECO5101_RS10420 or ECO5101_RS18605
   MetaNetX MNXR348

7. Acetyl Coenzyme A Acp Transacylase, EC 2.3.1.38
   acyl carrier protein + Acetyl-CoA <-> Acetyl-ACP + CoA  (cytosol)
   Genes: ECO5101_RS02770 and (ECO5101_RS03105 or ECO5101_RS02750)
   MetaNetX MNXR35617

8. Butyrobetainyl-CoA conversion to crotonobetainyl-CoA
   gamma-butyrobetainyl-CoA + NAD+ <-> crotonobetainyl-CoA + H+ + NADH  (cytosol)

9. crotonobetainyl-CoA: carnitine CoA transferase, EC 2.8.3.21
   L-Carnitine + crotonobetainyl-CoA <-> L-Carnitinyl-CoA + crotonobetaine  (cytosol)
   Genes: ECO5101_RS23070
   MetaNetX MNXR94174

10. Malonyl Coenzyme A-Acp Transacylase, EC 2.3.1.85
   acyl carrier protein + Malonyl-CoA <-> CoA + Malonyl-[acyl-carrier protein]  (cytosol)
   Genes: ECO5101_RS27950 or ECO5101_RS02765 or ECO5101_RS03100
   MetaNetX MNXR35619